Cardiolipin Biosynthesis CL(i-15:0/i-20:0/i-20:0/i-20:0) (PW615670)

Organism: Bos taurus
Category: Metabolic
Propagated by homology from PW502662

Summary
Cardiolipin (CL) is an important component of the inner mitochondrial membrane where it constitutes about 20% of the total lipid composition. It is essential for the optimal function of numerous enzymes that are involved in mitochondrial energy metabolism (Wikipedia). Cardiolipin biosynthesis occurs mainly in the mitochondria, but there also exists an alternative synthesis route for CDP-diacylglycerol that takes place in the endoplasmic reticulum. This second route may supplement this pathway. All membrane-localized enzymes are coloured dark green in the image. First, dihydroxyacetone phosphate (or glycerone phosphate) from glycolysis is used by the cytosolic enzyme glycerol-3-phosphate dehydrogenase [NAD(+)] to synthesize sn-glycerol 3-phosphate. Second, the mitochondrial outer membrane enzyme glycerol-3-phosphate acyltransferase esterifies an acyl-group to the sn-1 position of sn-glycerol 3-phosphate to form 1-acyl-sn-glycerol 3-phosphate (lysophosphatidic acid or LPA). Third, the enzyme 1-acyl-sn-glycerol-3-phosphate acyltransferase converts LPA into phosphatidic acid (PA or 1,2-diacyl-sn-glycerol 3-phosphate) by esterifying an acyl-group to the sn-2 position of the glycerol backbone. PA is then transferred to the inner mitochondrial membrane to continue cardiolipin synthesis. Fourth, magnesium-dependent phosphatidate cytidylyltransferase catalyzes the conversion of PA into CDP-diacylglycerol. Fifth, CDP-diacylglycerol--glycerol-3-phosphate 3-phosphatidyltransferase synthesizes phosphatidylglycerophosphate (PGP). Sixth, phosphatidylglycerophosphatase and protein-tyrosine phosphatase dephosphorylates PGP to form phosphatidylglycerol (PG). Last, cardiolipin synthase catalyzes the synthesis of cardiolipin by transferring a phosphatidyl group from a second CDP-diacylglycerol to PG. It requires a divalent metal cation cofactor.

Reactions among these elements
1. Dihydroxyacetone phosphate + NADH => Glycerol 3-phosphate + NAD; enzyme: Glycerol-3-phosphate dehydrogenase [NAD(+)], cytoplasmic (GPD1)
2. Isopentadecanoyl-CoA + Glycerol 3-phosphate => Coenzyme A + LysoPA(i-15:0/0:0); enzyme: Glycerol-3-phosphate acyltransferase

Proteins
Glycerol-3-phosphate dehydrogenase [NAD(+)], cytoplasmic (GPD1, Q5EA88); Glycerol-3-phosphate dehydrogenase [NAD(+)], cytoplasmic (GPD1, Q2HJE6); Phosphatidate cytidylyltransferase 2 (CDS2, A0JNC1); CDP-diacylglycerol--glycerol-3-phosphate 3-phosphatidyltransferase, mitochondrial (PGS1, Q2KJ28); Glycerol-3-phosphate acyltransferase; 1-Acyl-sn-glycerol-3-phosphate acyltransferase epsilon; Phosphatidylglycerophosphatase and protein-tyrosine phosphatase 1; Cardiolipin synthase

Genes in the diagram
GPAM, AGPAT4, PTPMT1, CRLS1

Metabolites
CDP-DG(i-15:0/i-20:0); CDP-DG(i-20:0/i-20:0); Coenzyme A; Cytidine monophosphate; Cytidine triphosphate; Dihydroxyacetone phosphate; Glycerol 3-phosphate; Hydrogen Ion; Isoeicosanoyl-CoA; Isopentadecanoyl-CoA; LysoPA(i-15:0/0:0); NAD; NADH; PG(16:0/16:0); Phosphate; Pyrophosphate; Water